Inositol phosphate metabolism in Enterococcus faecium LCT EF90
Subsystem of AGORA2 Enterococcus faecium LCT EF90, a genome-scale metabolic model of Enterococcus faecium LCT EF90, version 2.01. It holds 5 reactions and 7 genes.

- ATP + myo-inositol 1,3,4,6-tetrakisphosphate(8-) => ADP + proton + myo-inositol 1,3,4,5,6-pentakisphosphate(10-) in the cytosol. ATP:1D-Myo-Inositol-1, 3, 4, 6-Tetrakisphosphate 5-Phosphotransferase (EC 2.7.1.140), encoded by WP_002291810.1 or WP_002290553.1 or W75_RS0100425 or W75_RS0104250 or W75_RS0110510. Rhea 12720; KEGG R03478.
- Water + 1D-myo-inositol 1-phosphate(2-) => myo-inositol + hydrogenphosphate in the cytosol. Myo-Inositol 1-Phosphatase (EC 3.1.3.25), encoded by W75_RS0100160. Rhea 27673; KEGG R01185; MetaNetX MNXR101570.
- Water + 1D-myo-inositol 3-phosphate(2-) => myo-inositol + hydrogenphosphate in the cytosol. Myo-Inositol 3-Phosphatase (EC 3.1.3.25), encoded by W75_RS0100160. Rhea 30742; KEGG R01187; MetaNetX MNXR101574.
- Water + 1D-myo-inositol 4-phosphate(2-) => myo-inositol + hydrogenphosphate in the cytosol. Myo-Inositol 4-Phosphatase (EC 3.1.3.25), encoded by W75_RS0100160. Rhea 30738; KEGG R01186; MetaNetX MNXR101579.
- ATP + 1-phosphatidyl-1D-myo-inositol 4-phosphate(3-) <=> ADP + proton + phosphatidylinositol 4,5-bisphosphate in the cytosol. ATP:1-phosphatidyl-1D-myo-inositol-4-phosphate 5-phosphotransferase, encoded by WP_002329282.1.